D-Glutamine and D-glutamate metabolism in an organism or community that the file does not name
Subsystem of Metamodel_130_non_blocked (migp11/consistency-analysis), a genome-scale metabolic model of an organism or community that the file does not name. It holds 3 reactions.
The model file names no subsystems; reactions are grouped by the subsystem or pathway that their identifiers have in BiGG, VMH, KEGG or MetaCyc, so a group may be only a fragment of its pathway.

1. L-Glutamate racemase (rxn00193), EC 5.1.1.3
   DL-Glutaminic acid <=> D-Glutamate  (cytosol)

2. UDP-N-acetylmuramoyl-L-alanine:D-glutamate ligase(ADP-forming) (rxn02008), EC 6.3.2.9
   D-Glutamate + UDP-N-acetylmuramoyl-L-alanine + ATP => Phosphate + ADP + UDP-N-acetylmuramoyl-L-alanyl-D-glutamate + H+  (cytosol)

3. UDP-N-acetylmuramate:L-alanine ligase (ADP-forming) (rxn02286), EC 6.3.2.8
   L-Alanine + ATP + UDP-MurNAc => Phosphate + ADP + H+ + UDP-N-acetylmuramoyl-L-alanine  (cytosol)